One subsystem of AGORA2 Streptococcus sanguinis SK355, a genome-scale metabolic model of Streptococcus sanguinis SK355, version 2.01: 13 reactions and 19 genes.

reaction | equation | compartment | EC | gene rule | PMID
aspartate kinase, irreversible | L-aspartate + ATP → 4-Phospho-L-aspartate + ADP | cytosol | - | 888816.3.101.peg | -
aspartate-semialdehyde dehydrogenase | L-Aspartate 4-semialdehyde + NADP+ + phosphate ⇌ 4-Phospho-L-aspartate + H+ + NADPH | cytosol | 1.2.1.11 | 888816.3.1695_2.peg | -
choline dehydrogenase | Choline + NAD+ → betaine aldehyde + H+ + NADH | cytosol | 1.1.1.-, 1.1.1.1 | WP_002929448.1 or HMPREF9389_RS10820 or WP_002928916.1 or HMPREF9389_RS06050 or HMPREF9389_RS04045 or HMPREF9389_RS08130 | -
glycine cleavage complex | S-Aminomethyldihydrolipoylprotein + 5,6,7,8-Tetrahydrofolate → Dihydrolipolprotein + 5,10-Methylenetetrahydrofolate + Ammonium | cytosol | 2.1.2.10 | WP_002928659.1 or HMPREF9389_RS08290 | -
Glycine Hydroxymethyltransferase, Reversible | L-serine + 5,6,7,8-Tetrahydrofolate ⇌ Glycine + H2O + 5,10-Methylenetetrahydrofolate | cytosol | 2.1.2.1 | 888816.3.1660.peg | -
homoserine dehydrogenase (NADH) | L-homoserine + NAD+ ⇌ L-Aspartate 4-semialdehyde + H+ + NADH | cytosol | 1.1.1.3 | 888816.3.1558.peg | -
homoserine dehydrogenase (NADPH) | L-homoserine + NADP+ ⇌ L-Aspartate 4-semialdehyde + H+ + NADPH | cytosol | 1.1.1.3 | 888816.3.1558.peg | -
homoserine kinase | ATP + L-homoserine → ADP + H+ + O-phosphonato-L-homoserine(2-) | cytosol | 2.7.1.39 | 888816.3.1559_6.peg | -
Threonine Synthase | H2O + O-phosphonato-L-homoserine(2-) → phosphate + L-threonine | cytosol | 4.2.3.1 | 888816.3.628.peg | -
L-Threonine Deaminase | L-threonine → 2-Oxobutanoate + Ammonium | cytosol | 4.3.1.19 | 888816.3.124_1.peg | -
3-Phospho-D-glycerateNAD+ 2-oxidoreductase | 3-Phospho-D-glycerate + NAD+ ⇌ 3-phosphonatooxypyruvate(3-) + H+ + NADH | cytosol | 1.1.1.95 | 888816.3.2158.peg | -
Phosphoserine Transaminase | 3-phosphonatooxypyruvate(3-) + L-glutamate → 2-Oxoglutarate + O-Phospho-L-serine | cytosol | 2.6.1.52 | 888816.3.2159_2.peg | -
Phosphoserine Phosphatase (L-Serine) | H2O + O-Phospho-L-serine → phosphate + L-serine | cytosol | 3.1.3.3 | 888816.3.1015_4.peg or 888816.3.1405_4.peg | -

Subsystem: Glycine, serine, alanine, and threonine metabolism